A KEGG organism pathway
Organism: Streptomyces lunaelactis (Prokaryotes > Bacteria > Actinomycetota > Streptomyces)
Derived from the reference map by orthology, which does not show that the pathway is active here.

## Reaction sequence 1
Step 1: beta-D-Glucose 6-phosphate => D-Glucono-1,5-lactone 6-phosphate. beta-D-Glucose 6-phosphate + NADP+ <=> D-Glucono-1,5-lactone 6-phosphate + NADPH + H+ (R02736, EC 1.1.1.363, 1.1.1.49). Catalysed by glucose-6-phosphate 1-dehydrogenase: SLUN_09295. Alternatively: beta-D-Glucose 6-phosphate + NAD+ <=> D-Glucono-1,5-lactone 6-phosphate + NADH + H+ (R10907, EC 1.1.1.363). Catalysed by glucose-6-phosphate 1-dehydrogenase: SLUN_09295.
Step 2: D-Glucono-1,5-lactone 6-phosphate => 6-Phospho-D-gluconate. D-Glucono-1,5-lactone 6-phosphate + H2O <=> 6-Phospho-D-gluconate (R02035, EC 3.1.1.31). Catalysed by 6-phosphogluconolactonase: pgl (SLUN_09305).
Step 3: 6-Phospho-D-gluconate => D-Ribulose 5-phosphate. 6-Phospho-D-gluconate + NADP+ <=> D-Ribulose 5-phosphate + CO2 + NADPH + H+ (R01528, EC 1.1.1.44). Catalysed by 6-phosphogluconate dehydrogenase: gnd (SLUN_20025), SLUN_34670. Alternatively: 6-Phospho-D-gluconate + NAD+ <=> D-Ribulose 5-phosphate + CO2 + NADH + H+ (R10221, EC 1.1.1.343). Catalysed by 6-phosphogluconate dehydrogenase: gnd, SLUN_34670.
Step 4: D-Ribulose 5-phosphate <=> D-Xylulose 5-phosphate (R01529, EC 5.1.3.1). Catalysed by ribulose-phosphate 3-epimerase: rpe (SLUN_06620).
Step 5: From the product of step 3: D-Ribulose 5-phosphate <=> D-Ribose 5-phosphate. D-Ribose 5-phosphate <=> D-Ribulose 5-phosphate (R01056, EC 5.3.1.6). Catalysed by ribose 5-phosphate isomerase B: SLUN_13385.
Step 6: D-Ribose 5-phosphate + D-Xylulose 5-phosphate <=> Sedoheptulose 7-phosphate + D-Glyceraldehyde 3-phosphate. Sedoheptulose 7-phosphate + D-Glyceraldehyde 3-phosphate <=> D-Ribose 5-phosphate + D-Xylulose 5-phosphate (R01641, EC 2.2.1.1). Catalysed by transketolase: SLUN_09285.
Step 7: Sedoheptulose 7-phosphate + D-Glyceraldehyde 3-phosphate <=> D-Erythrose 4-phosphate + D-Fructose 6-phosphate (R08575, EC 2.2.1.2). Catalysed by transaldolase: tal (SLUN_09290).
Step 8: D-Erythrose 4-phosphate + D-Xylulose 5-phosphate <=> D-Fructose 6-phosphate + D-Glyceraldehyde 3-phosphate. D-Fructose 6-phosphate + D-Glyceraldehyde 3-phosphate <=> D-Erythrose 4-phosphate + D-Xylulose 5-phosphate (R01067, EC 2.2.1.1). Catalysed by transketolase: SLUN_09285.
Step 9: D-Fructose 6-phosphate <=> alpha-D-Glucose 6-phosphate. alpha-D-Glucose 6-phosphate <=> D-Fructose 6-phosphate (R13199, EC 5.3.1.9). Catalysed by glucose-6-phosphate isomerase: SLUN_09320.
Step 10: alpha-D-Glucose 6-phosphate <=> beta-D-Glucose 6-phosphate (R02739, EC 5.3.1.9). Catalysed by glucose-6-phosphate isomerase: SLUN_09320.

## Reaction sequence 2
Step 1: alpha-D-Glucose => alpha-D-Glucose 6-phosphate. ATP + alpha-D-Glucose <=> ADP + alpha-D-Glucose 6-phosphate (R01786, EC 2.7.1.2). Catalysed by glucokinase: SLUN_05100, SLUN_10435, SLUN_17960, SLUN_32235. Alternatively: Polyphosphate + alpha-D-Glucose <=> Polyphosphate + alpha-D-Glucose 6-phosphate (R02189, EC 2.7.1.63). Catalysed by polyphosphate glucokinase: SLUN_25740.
Step 2: alpha-D-Glucose 6-phosphate <=> D-Fructose 6-phosphate. Reaction R13199 (SLUN_09320), as in step 9 of reaction sequence 1.
Step 3: D-Fructose 6-phosphate => D-Fructose 1,6-bisphosphate. ATP + D-Fructose 6-phosphate <=> ADP + D-Fructose 1,6-bisphosphate (R00756, EC 2.7.1.11). Catalysed by ATP-dependent phosphofructokinase / diphosphate-dependent phosphofructokinase: SLUN_05495, SLUN_10400, SLUN_27375.
Step 4: D-Fructose 1,6-bisphosphate <=> Glycerone phosphate + D-Glyceraldehyde 3-phosphate (R01068, EC 4.1.2.13). Catalysed by fructose-bisphosphate aldolase, class II: SLUN_17975, SLUN_21475.
Step 5: Glycerone phosphate <=> D-Glyceraldehyde 3-phosphate. D-Glyceraldehyde 3-phosphate <=> Glycerone phosphate (R01015, EC 5.3.1.1). Catalysed by triosephosphate isomerase (TIM): SLUN_09340.
Step 6: D-Glyceraldehyde 3-phosphate <=> 3-Phospho-D-glyceroyl phosphate. D-Glyceraldehyde 3-phosphate + Orthophosphate + NAD+ <=> 3-Phospho-D-glyceroyl phosphate + NADH + H+ (R01061, EC 1.2.1.12). Catalysed by glyceraldehyde 3-phosphate dehydrogenase (phosphorylating): gap (SLUN_03250), gap (SLUN_03340), gap (SLUN_09350), gap (SLUN_35535), SLUN_36890.
Step 7: 3-Phospho-D-glyceroyl phosphate <=> 3-Phospho-D-glycerate. ATP + 3-Phospho-D-glycerate <=> ADP + 3-Phospho-D-glyceroyl phosphate (R01512, EC 2.7.2.3). Catalysed by phosphoglycerate kinase: pgk (SLUN_09345).
Step 8: 3-Phospho-D-glycerate <=> 2-Phospho-D-glycerate. 2-Phospho-D-glycerate <=> 3-Phospho-D-glycerate (R01518, EC 5.4.2.11). Catalysed by 2,3-bisphosphoglycerate-dependent phosphoglycerate mutase: SLUN_18145.
Step 9: 2-Phospho-D-glycerate <=> Phosphoenolpyruvate. 2-Phospho-D-glycerate <=> Phosphoenolpyruvate + H2O (R00658, EC 4.2.1.11). Catalysed by enolase 1/2/3: SLUN_15955.
Step 10: Phosphoenolpyruvate => Pyruvate. ATP + Pyruvate <=> ADP + Phosphoenolpyruvate (R00200, EC 2.7.1.40). Catalysed by pyruvate kinase: pyk (SLUN_09720), pyk (SLUN_27360).

## Reaction sequence 3
Step 1: Acetyl-CoA + Oxaloacetate <=> Citrate. Citrate + CoA <=> Acetyl-CoA + H2O + Oxaloacetate (R00351, EC 2.3.3.1). Catalysed by citrate synthase: SLUN_14030, SLUN_17430.
Step 2: Citrate => Isocitrate. Citrate <=> cis-Aconitate + H2O (R01325, EC 4.2.1.3). Catalysed by aconitate hydratase A / 2-methylisocitrate dehydratase: acnA (SLUN_30585). Then: Isocitrate <=> cis-Aconitate + H2O (R01900, EC 4.2.1.3). Catalysed by aconitate hydratase A / 2-methylisocitrate dehydratase: acnA. Alternatively: Citrate <=> Isocitrate (R01324, EC 4.2.1.3). Catalysed by aconitate hydratase A / 2-methylisocitrate dehydratase: acnA.
Step 3: Isocitrate => 2-Oxoglutarate. Isocitrate + NADP+ <=> Oxalosuccinate + NADPH + H+ (R01899, EC 1.1.1.42). Catalysed by isocitrate dehydrogenase: SLUN_05285, SLUN_24490. Then: Oxalosuccinate <=> 2-Oxoglutarate + CO2 (R00268, EC 1.1.1.42). Catalysed by isocitrate dehydrogenase: SLUN_05285, SLUN_24490. Alternatively: Isocitrate + NADP+ <=> 2-Oxoglutarate + CO2 + NADPH + H+ (R00267, EC 1.1.1.42). Catalysed by isocitrate dehydrogenase: SLUN_05285, SLUN_24490.
Step 4: 2-Oxoglutarate + Enzyme N6-(lipoyl)lysine => [Dihydrolipoyllysine-residue succinyltransferase] S-succinyldihydrolipoyllysine. 2-Oxoglutarate + Thiamin diphosphate <=> 3-Carboxy-1-hydroxypropyl-ThPP + CO2 (R00621, EC 1.2.4.2). Catalysed by multifunctional 2-oxoglutarate metabolism enzyme: kgd (SLUN_26755). Then: 3-Carboxy-1-hydroxypropyl-ThPP + Enzyme N6-(lipoyl)lysine <=> [Dihydrolipoyllysine-residue succinyltransferase] S-succinyldihydrolipoyllysine + Thiamin diphosphate (R03316, EC 1.2.4.2). Catalysed by multifunctional 2-oxoglutarate metabolism enzyme: kgd. Alternatively: 2-Oxoglutarate + Enzyme N6-(lipoyl)lysine <=> [Dihydrolipoyllysine-residue succinyltransferase] S-succinyldihydrolipoyllysine + CO2 (R01700, EC 1.2.4.2). Catalysed by multifunctional 2-oxoglutarate metabolism enzyme: kgd.
Step 5: [Dihydrolipoyllysine-residue succinyltransferase] S-succinyldihydrolipoyllysine => Succinyl-CoA + Enzyme N6-(dihydrolipoyl)lysine. Succinyl-CoA + Enzyme N6-(dihydrolipoyl)lysine <=> CoA + [Dihydrolipoyllysine-residue succinyltransferase] S-succinyldihydrolipoyllysine (R02570, EC 2.3.1.61). Catalysed by multifunctional 2-oxoglutarate metabolism enzyme: kgd.
Step 6: Enzyme N6-(dihydrolipoyl)lysine => Enzyme N6-(lipoyl)lysine. Enzyme N6-(dihydrolipoyl)lysine + NAD+ <=> Enzyme N6-(lipoyl)lysine + NADH + H+ (R07618, EC 1.8.1.4). Catalysed by dihydrolipoyl dehydrogenase: lpdA (SLUN_10690), lpdA (SLUN_36650).
  Alternative to steps 4-5: 2-Oxoglutarate <=> Succinyl-CoA. 2 Reduced ferredoxin + Succinyl-CoA + CO2 + 2 H+ <=> 2 Oxidized ferredoxin + 2-Oxoglutarate + CoA (R01197, EC 1.2.7.11, 1.2.7.3). Catalysed by 2-oxoglutarate/2-oxoacid ferredoxin oxidoreductase subunit alpha: SLUN_23560; 2-oxoglutarate/2-oxoacid ferredoxin oxidoreductase subunit beta: SLUN_23555.
Step 7: Succinyl-CoA <=> Succinate. ATP + Succinate + CoA <=> ADP + Orthophosphate + Succinyl-CoA (R00405, EC 6.2.1.5). Catalysed by succinyl-CoA synthetase alpha subunit: SLUN_24445, SLUN_33005; succinyl-CoA synthetase beta subunit: SLUN_24440, SLUN_33000.
Step 8: Succinate <=> Fumarate. Quinone + Succinate <=> Hydroquinone + Fumarate (R02164, EC 1.3.5.1). Catalysed by succinate dehydrogenase flavoprotein subunit: SLUN_24670, SLUN_25900; succinate dehydrogenase iron-sulfur subunit: SLUN_24665, SLUN_25895; succinate dehydrogenase cytochrome b subunit: sdhC (SLUN_24680); succinate dehydrogenase membrane anchor subunit: SLUN_24675.
Step 9: Fumarate <=> (S)-Malate. (S)-Malate <=> Fumarate + H2O (R01082, EC 4.2.1.2). Catalysed by fumarate hydratase, class I: SLUN_25695; fumarate hydratase, class II: aspA (SLUN_25685).
Step 10: (S)-Malate <=> Oxaloacetate. (S)-Malate + NAD+ <=> Oxaloacetate + NADH + H+ (R00342, EC 1.1.1.37). Catalysed by malate dehydrogenase: SLUN_24500.

## Reaction sequence 4
Step 1: Acetyl-CoA + Oxaloacetate <=> Citrate. Reaction R00351 (SLUN_14030, SLUN_17430), as in step 1 of reaction sequence 3.
Step 2: Citrate => cis-Aconitate. Reaction R01325 (acnA), as in step 2 of reaction sequence 3.
Step 3: cis-Aconitate => Isocitrate. Reaction R01900 (acnA), as in step 2 of reaction sequence 3.
Step 4: Isocitrate => Glyoxylate. Isocitrate <=> Succinate + Glyoxylate (R00479, EC 4.1.3.1). Catalysed by isocitrate/methylisocitrate lyase: SLUN_37210.
Step 5: Acetyl-CoA + Glyoxylate <=> (S)-Malate. (S)-Malate + CoA <=> Acetyl-CoA + H2O + Glyoxylate (R00472, EC 2.3.3.9). Catalysed by malate synthase: SLUN_31990, SLUN_37215.
Step 6: (S)-Malate <=> Oxaloacetate. Reaction R00342 (SLUN_24500), as in step 10 of reaction sequence 3.

## Reaction sequence 5
Step 1: Glycine + Lipoylprotein <=> [Protein]-S8-aminomethyldihydrolipoyllysine + CO2 (R03425, EC 1.4.4.2). Catalysed by glycine cleavage system P protein (glycine dehydrogenase): SLUN_06060.
Step 2: [Protein]-S8-aminomethyldihydrolipoyllysine + Tetrahydrofolate <=> Dihydrolipoylprotein + 5,10-Methylenetetrahydrofolate + Ammonia (R04125, EC 2.1.2.10). Catalysed by glycine cleavage system T protein (aminomethyltransferase): gcvT (SLUN_27725).
Step 3: Dihydrolipoylprotein => Lipoylprotein. Dihydrolipoylprotein + NAD+ <=> Lipoylprotein + NADH + H+ (R03815, EC 1.8.1.4). Catalysed by dihydrolipoyl dehydrogenase: lpdA.
Step 4: From the substrate of step 2: Glycine + Tetrahydrofolate => Ammonia + 5,10-Methylenetetrahydrofolate. Glycine + Tetrahydrofolate + NAD+ <=> 5,10-Methylenetetrahydrofolate + Ammonia + CO2 + NADH + H+ (R01221, EC 1.4.1.27). Catalysed by glycine cleavage system P protein (glycine dehydrogenase): SLUN_06060; dihydrolipoyl dehydrogenase: lpdA; glycine cleavage system T protein (aminomethyltransferase): gcvT; glycine cleavage system H protein: gcvH (SLUN_27720).

## Reaction sequence 6
Step 1: 3-Phospho-D-glycerate => 3-Phosphonooxypyruvate. 3-Phospho-D-glycerate + NAD+ <=> 3-Phosphonooxypyruvate + NADH + H+ (R01513, EC 1.1.1.95). Catalysed by D-3-phosphoglycerate dehydrogenase / 2-oxoglutarate reductase: SLUN_27920.
Step 2: 3-Phosphonooxypyruvate => O-Phospho-L-serine. O-Phospho-L-serine + 2-Oxoglutarate <=> 3-Phosphonooxypyruvate + L-Glutamate (R04173, EC 2.6.1.52). Catalysed by phosphoserine aminotransferase: SLUN_17555.
Step 3: O-Phospho-L-serine => L-Serine. O-Phospho-L-serine + H2O <=> L-Serine + Orthophosphate (R00582, EC 3.1.3.3). Catalysed by phosphoserine phosphatase: serB (SLUN_08700), SLUN_19765.

## Reaction sequence 7
Step 1: Propanoyl-CoA => (S)-Methylmalonyl-CoA. ATP + Propanoyl-CoA + HCO3- <=> ADP + Orthophosphate + (S)-Methylmalonyl-CoA (R01859, EC 6.4.1.3). Catalysed by acetyl-CoA/propionyl-CoA/long-chain acyl-CoA carboxylase, biotin carboxylase, biotin carboxyl carrier protein: SLUN_24970; propionyl-CoA/long-chain acyl-CoA carboxylase carboxyl transferase subunit: SLUN_24995; acyl-CoA carboxylase epsilon subunit: SLUN_24990.
Step 2: (S)-Methylmalonyl-CoA => (R)-Methylmalonyl-CoA. (R)-Methylmalonyl-CoA <=> (S)-Methylmalonyl-CoA (R02765, EC 5.1.99.1). Catalysed by methylmalonyl-CoA/ethylmalonyl-CoA epimerase: mce (SLUN_27250).
Step 3: (R)-Methylmalonyl-CoA <=> Succinyl-CoA (R00833, EC 5.4.99.2). Catalysed by methylmalonyl-CoA mutase: SLUN_03920, SLUN_03925; methylmalonyl-CoA mutase, N-terminal domain: SLUN_24730.

## Reaction sequence 8
Step 1: Acetyl-CoA <=> Acetyl phosphate. Acetyl-CoA + Orthophosphate <=> CoA + Acetyl phosphate (R00230, EC 2.3.1.8). Catalysed by phosphate acetyltransferase: SLUN_27370.
Step 2: Acetyl phosphate <=> Acetate. ATP + Acetate <=> ADP + Acetyl phosphate (R00315, EC 2.7.2.1). Catalysed by acetate kinase: SLUN_27365.

## Reaction sequence 9 (genes listed for only part of it)
Step 1: CO2 + D-Ribulose 1,5-bisphosphate => 3-Phospho-D-glycerate. Reaction R00024. No gene is listed for this step.
Step 2: 3-Phospho-D-glycerate <=> 3-Phospho-D-glyceroyl phosphate. Reaction R01512 (pgk), as in step 7 of reaction sequence 2.
Step 3: 3-Phospho-D-glyceroyl phosphate <=> D-Glyceraldehyde 3-phosphate. Reaction R01061 (gap, SLUN_36890), as in step 6 of reaction sequence 2.
Step 4: D-Glyceraldehyde 3-phosphate <=> Glycerone phosphate. Reaction R01015 (SLUN_09340), as in step 5 of reaction sequence 2.
Step 5: D-Glyceraldehyde 3-phosphate + Glycerone phosphate <=> D-Fructose 1,6-bisphosphate. Reaction R01068 (SLUN_17975, SLUN_21475), as in step 4 of reaction sequence 2.
Step 6: D-Fructose 1,6-bisphosphate => D-Fructose 6-phosphate. D-Fructose 1,6-bisphosphate + H2O <=> D-Fructose 6-phosphate + Orthophosphate (R00762, EC 3.1.3.11). Catalysed by fructose-1,6-bisphosphatase II: glpX (SLUN_25710).
Step 7: D-Fructose 6-phosphate + D-Glyceraldehyde 3-phosphate <=> D-Erythrose 4-phosphate + D-Xylulose 5-phosphate. Reaction R01067 (SLUN_09285), as in step 8 of reaction sequence 1.
Step 8: D-Erythrose 4-phosphate + Glycerone phosphate => Sedoheptulose 1,7-bisphosphate. Sedoheptulose 1,7-bisphosphate <=> Glycerone phosphate + D-Erythrose 4-phosphate (R01829, EC 4.1.2.13). Catalysed by fructose-bisphosphate aldolase, class II: SLUN_17975, SLUN_21475.
Step 9: From the product of step 7: D-Erythrose 4-phosphate + D-Fructose 6-phosphate <=> Sedoheptulose 7-phosphate + D-Glyceraldehyde 3-phosphate. Reaction R08575 (tal), as in step 7 of reaction sequence 1.
Step 10: From the product of step 8: Sedoheptulose 1,7-bisphosphate => Sedoheptulose 7-phosphate. Reaction R01845. No gene is listed for this step.
Step 11: Sedoheptulose 7-phosphate + D-Glyceraldehyde 3-phosphate <=> D-Ribose 5-phosphate + D-Xylulose 5-phosphate. Reaction R01641 (SLUN_09285), as in step 6 of reaction sequence 1.
Step 12: D-Ribose 5-phosphate <=> D-Ribulose 5-phosphate. Reaction R01056 (SLUN_13385), as in step 5 of reaction sequence 1.
Step 13: From the product of step 11: D-Xylulose 5-phosphate <=> D-Ribulose 5-phosphate. Reaction R01529 (rpe), as in step 4 of reaction sequence 1.
Step 14: D-Ribulose 5-phosphate => D-Ribulose 1,5-bisphosphate. Reaction R01523. No gene is listed for this step.

## Reaction sequence 10 (genes listed for only part of it)
Step 1: Acetyl-CoA <=> Pyruvate. 2 Reduced ferredoxin + Acetyl-CoA + CO2 + 2 H+ <=> 2 Oxidized ferredoxin + Pyruvate + CoA (R01196, EC 1.2.7.11). Catalysed by 2-oxoglutarate/2-oxoacid ferredoxin oxidoreductase subunit alpha: SLUN_23560; 2-oxoglutarate/2-oxoacid ferredoxin oxidoreductase subunit beta: SLUN_23555.
Step 2: Pyruvate => Phosphoenolpyruvate. ATP + Pyruvate + Orthophosphate <=> AMP + Phosphoenolpyruvate + Diphosphate (R00206, EC 2.7.9.1). Catalysed by pyruvate, orthophosphate dikinase: SLUN_03300, SLUN_12645, SLUN_35295.
Step 3: Phosphoenolpyruvate => Oxaloacetate. Orthophosphate + Oxaloacetate <=> H2O + Phosphoenolpyruvate + CO2 (R00345, EC 4.1.1.31). Catalysed by phosphoenolpyruvate carboxylase: SLUN_16140.
  Alternative to steps 2-3: Pyruvate => Oxaloacetate. ATP + Pyruvate + HCO3- <=> ADP + Orthophosphate + Oxaloacetate (R00344, EC 6.4.1.1). Catalysed by pyruvate carboxylase: SLUN_02880.
Step 4: Oxaloacetate <=> (S)-Malate. Reaction R00342 (SLUN_24500), as in step 10 of reaction sequence 3.
Step 5: (S)-Malate <=> Fumarate. Reaction R01082 (SLUN_25695, aspA), as in step 9 of reaction sequence 3.
Step 6: Fumarate <=> Succinate. Reaction R02164 (SLUN_24670, SLUN_25900, SLUN_24665, SLUN_25895, sdhC, SLUN_24675), as in step 8 of reaction sequence 3.
Step 7: Succinate <=> Succinyl-CoA. Reaction R00405 (SLUN_24445, SLUN_33005, SLUN_24440, SLUN_33000), as in step 7 of reaction sequence 3.
Step 8: Succinyl-CoA <=> 2-Oxoglutarate. Reaction R01197 (SLUN_23560, SLUN_23555), as in the alternative to steps 4-5 of reaction sequence 3.
Step 9: 2-Oxoglutarate <=> Isocitrate. Reaction R00267 (SLUN_05285, SLUN_24490), as in step 3 of reaction sequence 3.
Step 10: Isocitrate => cis-Aconitate. Reaction R01900 (acnA), as in step 2 of reaction sequence 3.
Step 11: cis-Aconitate => Citrate. Reaction R01325 (acnA), as in step 2 of reaction sequence 3.
Step 12: Citrate => (3S)-Citryl-CoA. Reaction R01322. No gene is listed for this step.
Step 13: (3S)-Citryl-CoA => Oxaloacetate + Acetyl-CoA. Reaction R00354. No gene is listed for this step.

## Further reactions
  Acetyl-CoA => Malonyl-CoA. ATP + Acetyl-CoA + HCO3- <=> ADP + Orthophosphate + Malonyl-CoA (R00742, EC 6.4.1.2). Catalysed by acetyl-CoA carboxylase, biotin carboxylase subunit: accC (SLUN_33585); acetyl-CoA carboxylase biotin carboxyl carrier protein: SLUN_33580; acetyl-CoA/propionyl-CoA/long-chain acyl-CoA carboxylase, biotin carboxylase, biotin carboxyl carrier protein: SLUN_24970.
  3-Hydroxypropionyl-CoA => Propenoyl-CoA. 3-Hydroxypropionyl-CoA <=> Propenoyl-CoA + H2O (R03045, EC 4.2.1.17). Catalysed by 3-hydroxyacyl-CoA dehydrogenase / enoyl-CoA hydratase / 3-hydroxybutyryl-CoA epimerase: SLUN_33975.
  Crotonoyl-CoA <=> (S)-3-Hydroxybutanoyl-CoA. (S)-3-Hydroxybutanoyl-CoA <=> Crotonoyl-CoA + H2O (R03026, EC 4.2.1.17). Catalysed by 3-hydroxyacyl-CoA dehydrogenase / enoyl-CoA hydratase / 3-hydroxybutyryl-CoA epimerase: SLUN_33975.
  (S)-3-Hydroxybutanoyl-CoA <=> Acetoacetyl-CoA. (S)-3-Hydroxybutanoyl-CoA + NAD+ <=> Acetoacetyl-CoA + NADH + H+ (R01975, EC 1.1.1.35). Catalysed by 3-hydroxyacyl-CoA dehydrogenase / enoyl-CoA hydratase / 3-hydroxybutyryl-CoA epimerase: SLUN_33975.
  Acetoacetyl-CoA <=> Acetyl-CoA. 2 Acetyl-CoA <=> CoA + Acetoacetyl-CoA (R00238, EC 2.3.1.9). Catalysed by acetyl-CoA C-acetyltransferase: SLUN_03025, SLUN_15890, SLUN_27255, SLUN_33970.
  (2S)-Ethylmalonyl-CoA <=> (2R)-Ethylmalonyl-CoA (R09979, EC 5.1.99.1). Catalysed by methylmalonyl-CoA/ethylmalonyl-CoA epimerase: mce.
  (2R)-Ethylmalonyl-CoA <=> (2S)-Methylsuccinyl-CoA (R09292, EC 5.4.99.63). Catalysed by ethylmalonyl-CoA mutase: SLUN_32570.
  Hydrogen peroxide => Oxygen. 2 Hydrogen peroxide <=> Oxygen + 2 H2O (R00009, EC 1.11.1.6). Catalysed by catalase: SLUN_25655, SLUN_26405, SLUN_31740.
  Glycine => L-Serine. 5,10-Methylenetetrahydrofolate + Glycine + H2O <=> Tetrahydrofolate + L-Serine (R00945, EC 2.1.2.1). Catalysed by glycine hydroxymethyltransferase: glyA (SLUN_24555), SLUN_27090, SLUN_27715, SLUN_37385.
  (S)-Malate <=> Pyruvate. (S)-Malate + NAD+ <=> Pyruvate + CO2 + NADH + H+ (R00214, EC 1.1.1.38). Catalysed by malate dehydrogenase (oxaloacetate-decarboxylating): SLUN_15145, SLUN_26680.
  Acetate => Acetyl-CoA. ATP + Acetate + CoA <=> AMP + Diphosphate + Acetyl-CoA (R00235, EC 6.2.1.1). Catalysed by acetyl-CoA synthetase: acs (SLUN_21125), acs (SLUN_21955), SLUN_31710.
  10-Formyltetrahydrofolate => 5,10-Methenyltetrahydrofolate. 5,10-Methenyltetrahydrofolate + H2O <=> 10-Formyltetrahydrofolate + H+ (R01655, EC 3.5.4.9). Catalysed by methylenetetrahydrofolate dehydrogenase (NADP+) / methenyltetrahydrofolate cyclohydrolase: SLUN_24480, SLUN_37380.
  5,10-Methenyltetrahydrofolate => 5,10-Methylenetetrahydrofolate. 5,10-Methylenetetrahydrofolate + NADP+ <=> 5,10-Methenyltetrahydrofolate + NADPH (R01220, EC 1.5.1.5). Catalysed by methylenetetrahydrofolate dehydrogenase (NADP+) / methenyltetrahydrofolate cyclohydrolase: SLUN_24480, SLUN_37380.
  5,10-Methylenetetrahydrofolate => 5-Methyltetrahydrofolate. 5-Methyltetrahydrofolate + NAD+ <=> 5,10-Methylenetetrahydrofolate + NADH + H+ (R07168, EC 1.5.1.54). Catalysed by methylenetetrahydrofolate reductase (NADH): metF (SLUN_10315), metF (SLUN_33735), SLUN_37345.
  Propanoyl-CoA => Propenoyl-CoA. Propanoyl-CoA + Oxygen <=> Propenoyl-CoA + Hydrogen peroxide (R12356, EC 1.3.3.6). Catalysed by acyl-CoA oxidase: SLUN_38645.
  3-Oxopropanoate => Acetyl-CoA. 3-Oxopropanoate + CoA + NAD+ <=> Acetyl-CoA + CO2 + NADH + H+ (R00705, EC 1.2.1.18, 1.2.1.27). Catalysed by malonate-semialdehyde dehydrogenase (acetylating) / methylmalonate-semialdehyde dehydrogenase: mmsA (SLUN_13985).
  3-Oxopropanoate => Acetyl-CoA. 3-Oxopropanoate + CoA + NADP+ <=> Acetyl-CoA + CO2 + NADPH + H+ (R00706, EC 1.2.1.18). Catalysed by malonate-semialdehyde dehydrogenase (acetylating) / methylmalonate-semialdehyde dehydrogenase: mmsA.
  2-Dehydro-3-deoxy-6-phospho-D-gluconate <=> D-Glyceraldehyde 3-phosphate + Pyruvate (R05605, EC 4.1.2.14). Catalysed by 2-dehydro-3-deoxyphosphogluconate aldolase / (4S)-4-hydroxy-2-oxoglutarate aldolase: SLUN_11350.
  D-Ribose 5-phosphate <=> 5-Phospho-alpha-D-ribose 1-diphosphate. ATP + D-Ribose 5-phosphate <=> AMP + 5-Phospho-alpha-D-ribose 1-diphosphate (R01049, EC 2.7.6.1). Catalysed by ribose-phosphate pyrophosphokinase: SLUN_16115.
  2-Oxoglutarate <=> L-Glutamate. L-Glutamate + NADP+ + H2O <=> 2-Oxoglutarate + Ammonia + NADPH + H+ (R00248, EC 1.4.1.3). Catalysed by glutamate dehydrogenase (NAD(P)+): SLUN_34280.
  (Z)-But-2-ene-1,2,3-tricarboxylate <=> (2S,3R)-3-Hydroxybutane-1,2,3-tricarboxylate. (2S,3R)-3-Hydroxybutane-1,2,3-tricarboxylate <=> (Z)-But-2-ene-1,2,3-tricarboxylate + H2O (R04425, EC 4.2.1.99). Catalysed by aconitate hydratase A / 2-methylisocitrate dehydratase: acnA.
  Pyruvate => Acetyl-CoA. Pyruvate + CoA + NAD+ <=> Acetyl-CoA + CO2 + NADH + H+ (R00209, EC 1.2.1.104). Catalysed by pyruvate dehydrogenase E1 component: aceE (SLUN_10705), aceE (SLUN_11990); dihydrolipoyl dehydrogenase: lpdA; pyruvate dehydrogenase E2 component (dihydrolipoyllysine-residue acetyltransferase): sucB (SLUN_10695).
  Butanoyl-CoA => Crotonoyl-CoA. Butanoyl-CoA + FAD <=> FADH2 + Crotonoyl-CoA (R01175, EC 1.3.3.6). Catalysed by acyl-CoA oxidase: SLUN_38645.
  Crotonoyl-CoA => Butanoyl-CoA. Butanoyl-CoA + NADP+ <=> Crotonoyl-CoA + NADPH + H+ (R09738, EC 1.3.1.86). Catalysed by crotonyl-CoA reductase: ccrA (SLUN_32575).
  (S)-3-Hydroxybutanoyl-CoA <=> Acetoacetyl-CoA. (S)-3-Hydroxybutanoyl-CoA + NADP+ <=> Acetoacetyl-CoA + NADPH + H+ (R01976, EC 1.1.1.157). Catalysed by 3-hydroxybutyryl-CoA dehydrogenase: SLUN_07315, SLUN_20265, SLUN_27175, SLUN_32585, SLUN_37220.
  2-Oxoglutarate => Succinyl-CoA. 2-Oxoglutarate + CoA + NAD+ <=> Succinyl-CoA + CO2 + NADH + H+ (R08549, EC 1.2.1.105). Catalysed by dihydrolipoyl dehydrogenase: lpdA; multifunctional 2-oxoglutarate metabolism enzyme: kgd.
  alpha-D-Glucose 6-phosphate <=> beta-D-Fructose 6-phosphate (R02740, EC 5.3.1.9). Catalysed by glucose-6-phosphate isomerase: SLUN_09320.
  L-Serine => Ammonia + Pyruvate. L-Serine <=> Pyruvate + Ammonia (R00220, EC 4.3.1.17, 4.3.1.19). Catalysed by L-serine dehydratase: SLUN_27710, SLUN_37315; threonine dehydratase: SLUN_25205.
  Ammonia => Carbamoyl phosphate. ATP + Ammonia + HCO3- <=> ADP + Carbamoyl phosphate + H2O (R00150, EC 2.7.2.2). Catalysed by carbamate kinase: SLUN_35500.
  Formate => CO2. Formate + NAD+ <=> H+ + CO2 + NADH (R00519, EC 1.17.1.9). Catalysed by formate dehydrogenase major subunit: SLUN_35645; formate dehydrogenase subunit gamma: SLUN_07890.
  D-Gluconic acid => 6-Phospho-D-gluconate. ATP + D-Gluconic acid <=> ADP + 6-Phospho-D-gluconate (R01737, EC 2.7.1.12). Catalysed by gluconokinase: SLUN_07885.
  Formaldehyde => Formate. S-(Hydroxymethyl)glutathione + NAD+ <=> S-Formylglutathione + NADH + H+ (R06983, EC 1.1.1.284). Catalysed by S-(hydroxymethyl)glutathione dehydrogenase / alcohol dehydrogenase: SLUN_08015, SLUN_11390.
  Links beta-D-Glucose and D-Glucono-1,5-lactone. beta-D-Glucose + NAD+ <=> D-Glucono-1,5-lactone + NADH + H+ (R01520, EC 1.1.1.47). Catalysed by glucose 1-dehydrogenase: SLUN_24090, SLUN_31455.
  Links beta-D-Glucose and D-Glucono-1,5-lactone. beta-D-Glucose + NADP+ <=> D-Glucono-1,5-lactone + NADPH + H+ (R01521, EC 1.1.1.47). Catalysed by glucose 1-dehydrogenase: SLUN_24090, SLUN_31455.

This pathway is Carbon metabolism - Streptomyces lunaelactis.
KEGG pathway slk01200
Class: Pathway map

Carbon metabolism is the most basic aspect of life. This map presents an overall view of central carbon metabolism, where the number of carbons is shown for each compound denoted by a circle, excluding a cofactor (CoA, CoM, THF, or THMPT) that is replaced by an asterisk. The map contains carbon utilization pathways of glycolysis (map00010), pentose phosphate pathway (map00030), and citrate cycle (map00020), and six known carbon fixation pathways (map00710 and map00720) as well as some pathways of methane metabolism (map00680). The six carbon fixation pathways are: (1) reductive pentose phosphate cycle (Calvin cycle) in plants and cyanobacteria that perform oxygenic photosynthesis, (2) reductive citrate cycle in photosynthetic green sulfur bacteria and some chemolithoautotrophs, (3) 3-hydroxypropionate bi-cycle in photosynthetic green nonsulfur bacteria, two variants of 4-hydroxybutyrate pathways in Crenarchaeota called (4) hydroxypropionate-hydroxybutyrate cycle and (5) dicarboxylate-hydroxybutyrate cycle, and (6) reductive acetyl-CoA pathway in methanogenic bacteria.

## Modules complete in this genome
  Serine biosynthesis, glycerate-3P => serine (M00020)
  Citrate cycle, first carbon oxidation, oxaloacetate => 2-oxoglutarate (M00010)
  Citrate cycle, second carbon oxidation, 2-oxoglutarate => oxaloacetate (M00011)
  Glyoxylate cycle (M00012)
  Glycolysis, core module involving three-carbon compounds (M00002)
  Pentose phosphate pathway (Pentose phosphate cycle) (M00004)
  PRPP biosynthesis, ribose-5P => PRPP (M00005)
  Pentose phosphate pathway, oxidative phase, glucose-6P => ribulose-5P (M00006)
  Glycolysis (Embden-Meyerhof pathway), glucose => pyruvate (M00001)
  Pentose phosphate pathway, non-oxidative phase, fructose-6P => ribose-5P (M00007)
  Citrate cycle (TCA cycle, Krebs cycle) (M00009)
  Propanoyl-CoA metabolism, propanoyl-CoA => succinyl-CoA (M00741)
  Glycine cleavage system (M00621)
  Phosphate acetyltransferase-acetate kinase pathway, acetyl-CoA => acetate (M00579)
  CAM (Crassulacean acid metabolism), dark (M00168)
  Pyruvate oxidation, pyruvate => acetyl-CoA (M00307)
